Organism: Saccharomyces cerevisiae S288C
Source: YMDB

Proteins
Probable 1-acyl-sn-glycerol-3-phosphate acyltransferase (SLC1, YDL052C, P33333); Glycerol-3-phosphate O-acyltransferase 1 (GPT1, YBL011W, P32784); Glycerol-3-phosphate O-acyltransferase 2 (GPT2, YKR067W, P36148); Lysophospholipid acyltransferase (ALE1, YOR175C, Q08548); CDP-diacylglycerol--glycerol-3-phosphate 3-phosphatidyltransferase (PGS1, YCL004W, P25578); Phosphatidate cytidylyltransferase (CDS1, YBR029C, P38221); Cardiolipin synthase (CRD1, YDL142C, Q07560); Lipase 5 (TGL5, YOR081C, Q12043); Lipase 4 (TGL4, YKR089C, P36165); Phosphatidylglycerophosphatase GEP4, mitochondrial (GEP4, YHR100C, P38812); Taz1p (N1NWI7); Cld1p (N1P9W4); Mitochondrial distribution and morphology protein 35 (MDM35, YKL053C-A, O60200); Mitochondrial distribution and morphology protein 10 (MDM10, YAL010C, P18409); Maintenance of mitochondrial morphology protein 1 (MMM1, YLL006W, P41800); Mitochondrial distribution and morphology protein 34 (MDM34, YGL219C, P53083); Phosphatidate cytidylyltransferase, mitochondrial (TAM41, YGR046W, P53230); Protein UPS1, mitochondrial (UPS1, YLR193C, Q05776); Lysophosphatidic acid:oleoyl-CoA acyltransferase 1 (LOA1, YPR139C, Q06508); Mitochondrial distribution and morphology protein 12 (MDM12, YOL009C, Q92328)

Metabolites
Coenzyme A; Glycerol 3-phosphate; Pyrophosphate; LPA(16:0/0:0); Cytidine triphosphate; Palmityl-CoA; Dihydroxyacetone phosphate; Cytidine monophosphate; NADPH; NADP; hexadec-2-enoyl-CoA; palmitoyl-CoA; hydron; water; phosphate; PA(16:0/16:1(9Z)); CL(15:0/15:0/18:0/18:1(11Z)); 1-MLCL(0:0/15:0/15:0/18:0); 2-MLCL(15:0/15:0/18:0/0:0); CDP-DG(15:0/15:0); CDP-DG(18:0/18:1(11Z)); PA(15:0/15:0); PGP(15:0/15:0); PG(15:0/15:0); Glycerone phosphate

Reactions of these enzymes among the pathway's metabolites
1. PA(15:0/15:0) + Hydrogen Ion + Cytidine triphosphate => Pyrophosphate + CDP-DG(15:0/15:0); enzyme: Phosphatidate cytidylyltransferase (CDS1), Phosphatidate cytidylyltransferase, mitochondrial (TAM41)
2. CDP-DG(15:0/15:0) + Glycerol 3-phosphate => PGP(15:0/15:0) + Hydrogen Ion + Cytidine monophosphate; enzyme: CDP-diacylglycerol--glycerol-3-phosphate 3-phosphatidyltransferase (PGS1)
3. PGP(15:0/15:0) + Water => Phosphate + PG(15:0/15:0); enzyme: Phosphatidylglycerophosphatase GEP4, mitochondrial (GEP4)
4. PG(15:0/15:0) + CDP-DG(18:0/18:1(11Z)) => Cytidine monophosphate + Hydrogen Ion + CL(15:0/15:0/18:0/18:1(11Z)); enzyme: Cardiolipin synthase (CRD1)
5. CL(15:0/15:0/18:0/18:1(11Z)) => 1-MLCL(0:0/15:0/15:0/18:0); enzyme: Cld1p (N1P9W4)
6. 2-MLCL(15:0/15:0/18:0/0:0) => CL(15:0/15:0/18:0/18:1(11Z)); enzyme: Taz1p (N1NWI7)

Pathway: Cardiolipin Biosynthesis CL(15:0/15:0/18:0/18:1(11Z)) (PW011449)